Valine, leucine, and isoleucine metabolism in Clostridium sp DL VIII
Subsystem of AGORA2 Clostridium sp DL VIII, a genome-scale metabolic model of Clostridium sp DL VIII, version 2.01. It holds 23 reactions and 26 genes.

1. (R)-2,3-Dihydroxy-3-methylpentanoate:NADP+ oxidoreductase (23DHMPO), EC 1.1.1.86
   (R)-2,3-Dihydroxy-3-methylpentanoate + NADP+ ⇌ (R)-3-Hydroxy-3-methyl-2-oxopentanoate + H+ + NADPH  (cytosol)
   Genes: CDLVIII_RS02645
   MetaNetX MNXR83171

2. (S)-2-Aceto-2-hydroxybutanoate isomerase (2AHBUTI), EC 1.1.1.86, 5.4.99.3
   (S)-2-Aceto-2-hydroxybutanoate ⇌ (R)-3-Hydroxy-3-methyl-2-oxopentanoate  (cytosol)
   Genes: CDLVIII_RS02645
   MetaNetX MNXR76597

3. acyl-CoA dehydrogenase (Isobutiryl-CoA) (ACOADH2), EC 1.3.8.1
   2 isobutyryl-CoA(4-) + O2 → 2 2-Methylprop-2-enoyl-CoA + 2 H2O  (cytosol)
   Genes: CDLVIII_RS30200 or CDLVIII_RS19485 or CDLVIII_RS03210
   MetaNetX MNXR428

4. dihydroxy-acid dehydratase (2,3-dihydroxy-3-methylbutanoate) (DHAD1), EC 4.2.1.9
   (R)-2,3-Dihydroxy-3-methylbutanoate → 3-methyl-2-oxobutanoate + H2O  (cytosol)
   Genes: CDLVIII_RS13325 or CDLVIII_RS23395 or CDLVIII_RS12030 or CDLVIII_RS02990 or CDLVIII_RS15445
   MetaNetX MNXR68691

5. 3-methyl-2-oxobutanoate synthase (3MOBS), EC 2.3.3.13, 4.1.3.12
   3-Carboxy-3-hydroxy-4-methylpentanoate + CoA + H+ ⇌ 3-methyl-2-oxobutanoate + Acetyl-CoA + H2O  (cytosol)
   Genes: CDLVIII_RS21035
   MetaNetX MNXR3135

6. Valine Transaminase (VALTA), EC 2.6.1.42, 2.6.1.6
   2-Oxoglutarate + L-valine ⇌ 3-methyl-2-oxobutanoate + L-glutamate  (cytosol)
   Genes: CDLVIII_RS08095 or CDLVIII_RS24450
   KEGG R01214; MetaNetX MNXR96230

7. Isoleucine Transaminase (ILETA), EC 2.6.1.42
   2-Oxoglutarate + L-isoleucine ⇌ 3-methyl-2-oxopentanoate + L-glutamate  (cytosol)
   Genes: CDLVIII_RS08095 or CDLVIII_RS24450
   Rhea 24804; KEGG R02199; MetaNetX MNXR96228

8. 2-oxoisovalerate dehydrogenase (acylating; 3-methyl-2-oxopentanoate) (OIVD3), EC 1.2.1.25
   3-methyl-2-oxopentanoate + CoA + NAD+ → 2-methylbutanoyl-CoA(4-) + CO2 + NADH  (cytosol)
   MetaNetX MNXR79602

9. (S)-2-methylbutanoyl-CoA:oxygen 2,3-oxidoreductase (ACOAD20), EC 1.3.8.1
   2 2-methylbutanoyl-CoA(4-) + O2 → 2 2-methylcrotonoyl-CoA(4-) + 2 H2O  (cytosol)
   Genes: CDLVIII_RS03210 or CDLVIII_RS30200 or CDLVIII_RS19485
   MetaNetX MNXR79601

10. Leucine Transaminase (LEUTA), EC 2.6.1.42, 2.6.1.6, 2.6.1.67
   2-Oxoglutarate + L-leucine ⇌ 4-methyl-2-oxopentanoate + L-glutamate  (cytosol)
   Genes: CDLVIII_RS08095 or CDLVIII_RS24450
   Rhea 18324; KEGG R01090; MetaNetX MNXR96229

11. 2-oxoisovalerate dehydrogenase (acylating; 4-methyl-2-oxopentaoate) (OIVD1r), EC 1.2.1.25
   4-methyl-2-oxopentanoate + CoA + NAD+ ⇌ CO2 + Isovaleryl-CoA + NADH  (cytosol)
   MetaNetX MNXR3955

12. Dihydroxy-acid dehydratase (2,3-dihydroxy-3-methylpentanoate) (DHAD2), EC 4.2.1.9
   (R)-2,3-Dihydroxy-3-methylpentanoate → 3-methyl-2-oxopentanoate + H2O  (cytosol)
   Genes: CDLVIII_RS13325 or CDLVIII_RS02990 or CDLVIII_RS15445 or CDLVIII_RS12030 or CDLVIII_RS23395
   MetaNetX MNXR79704

13. 3-isopropylmalate dehydrogenase (EC 1.1.1.85) (IPMDr)
   3-Carboxy-2-hydroxy-4-methylpentanoate + NAD+ ⇌ 3-Carboxy-4-methyl-2-oxopentanoate + H+ + NADH  (cytosol)
   Genes: CDLVIII_RS02635
   MetaNetX MNXR3132

14. 3-isopropylmalate dehydratase (IPPMIa), EC 4.2.1.33
   3-Carboxy-2-hydroxy-4-methylpentanoate ⇌ 2-Isopropylmaleate + H2O  (cytosol)
   Genes: CDLVIII_RS02630 or CDLVIII_RS02625 or (CDLVIII_RS02630 and CDLVIII_RS02625)
   MetaNetX MNXR3134

15. 2-isopropylmalate hydratase (IPPMIb), EC 4.2.1.33
   2-Isopropylmaleate + H2O ⇌ 3-Carboxy-3-hydroxy-4-methylpentanoate  (cytosol)
   Genes: CDLVIII_RS02630 or CDLVIII_RS02625 or (CDLVIII_RS02630 and CDLVIII_RS02625)
   MetaNetX MNXR3133

16. ketol-acid reductoisomerase (2,3-dihydroxy-3-methylbutanoate) (KARA1), EC 1.1.1.86
   (R)-2,3-Dihydroxy-3-methylbutanoate + NADP+ ⇌ (S)-2-Acetolactate + H+ + NADPH  (cytosol)
   Genes: CDLVIII_RS02645
   MetaNetX MNXR69294

17. 2-Acetolactate pyruvate-lyase (carboxylating) (ACLS_b), EC 2.2.1.6
   (S)-2-Acetolactate + Thiamine diphosphate ⇌ Hydroxy ethyl Thiamin diphosphate + Pyruvate  (cytosol)
   Genes: (CDLVIII_RS09390 or CDLVIII_RS02640 or CDLVIII_RS16375) and (CDLVIII_RS02615 or CDLVIII_RS16370)
   MetaNetX MNXR70454

18. (S)-2-Aceto-2-hydroxybutanoate pyruvate-lyase (carboxylating) (ACHBPL), EC 2.2.1.6
   2-Oxobutanoate + Hydroxy ethyl Thiamin diphosphate ⇌ (S)-2-Aceto-2-hydroxybutanoate + Thiamine diphosphate  (cytosol)
   Genes: (CDLVIII_RS16370 or CDLVIII_RS02615) and (CDLVIII_RS16375 or CDLVIII_RS09390 or CDLVIII_RS02640)
   MetaNetX MNXR79679

19. pyruvatethiamin diphosphate acetaldehydetransferase (ACLS_a), EC 2.2.1.6
   H+ + Pyruvate + Thiamine diphosphate → CO2 + Hydroxy ethyl Thiamin diphosphate  (cytosol)
   Genes: (CDLVIII_RS16370 or CDLVIII_RS02615) and (CDLVIII_RS16375 or CDLVIII_RS02640 or CDLVIII_RS09390)
   MetaNetX MNXR73600

20. (S)-2-Acetolactate isomerase (ALACI), EC 5.4.99.3, 1.1.1.86
   (S)-2-Acetolactate ⇌ 2-Oxo-3-hydroxyisovalerate  (cytosol)
   Genes: CDLVIII_RS02645
   MetaNetX MNXR74397

21. ketol-acid reductoisomerase (2,3-dihydroxy-3-methylbutanoate) (KARA3), EC 1.1.1.86
   (R)-2,3-Dihydroxy-3-methylbutanoate + NADP+ ⇌ 2-Oxo-3-hydroxyisovalerate + H+ + NADPH  (cytosol)
   Genes: CDLVIII_RS02645
   MetaNetX MNXR74267

22. methylmalonate-semialdehyde dehydrogenase (propanol) (MMSAD2), EC 1.2.1.27
   CoA + NAD+ + Propanal → H+ + NADH + Propanoyl-CoA  (cytosol)
   Genes: CDLVIII_RS20450 or CDLVIII_RS20200
   MetaNetX MNXR3606

23. 3-oxoacid CoA-transferase (Succinyl-CoA: acetoacetate) (OCOAT1r), EC 2.8.3.5
   Acetoacetate + Succinyl-CoA ⇌ Acetoacetyl-CoA + Succinate  (cytosol)
   Genes: (CDLVIII_RS20460 or CDLVIII_RS25145) and (CDLVIII_RS20455 or CDLVIII_RS25150)
   MetaNetX MNXR3946